# Cardiolipin Biosynthesis CL(22:5(4Z,7Z,10Z,13Z,16Z)/14:0/14:0/22:5(4Z,7Z,10Z,13Z,16Z)) (SMP0673173)

Organism: Rattus norvegicus
Category: Metabolite Pathway / Metabolic
Propagated by homology from SM

## Description
Cardiolipin (CL) is an important component of the inner mitochondrial membrane where it constitutes about 20% of the total lipid composition. It is essential for the optimal function of numerous enzymes that are involved in mitochondrial energy metabolism (Wikipedia). Cardiolipin biosynthesis occurs mainly in the mitochondria, but there also exists an alternative synthesis route for CDP-diacylglycerol that takes place in the endoplasmic reticulum. This second route may supplement this pathway. All membrane-localized enzymes are coloured dark green in the image. First, dihydroxyacetone phosphate (or glycerone phosphate) from glycolysis is used by the cytosolic enzyme glycerol-3-phosphate dehydrogenase [NAD(+)] to synthesize sn-glycerol 3-phosphate. Second, the mitochondrial outer membrane enzyme glycerol-3-phosphate acyltransferase esterifies an acyl-group to the sn-1 position of sn-glycerol 3-phosphate to form 1-acyl-sn-glycerol 3-phosphate (lysophosphatidic acid or LPA). Third, the enzyme 1-acyl-sn-glycerol-3-phosphate acyltransferase converts LPA into phosphatidic acid (PA or 1,2-diacyl-sn-glycerol 3-phosphate) by esterifying an acyl-group to the sn-2 position of the glycerol backbone. PA is then transferred to the inner mitochondrial membrane to continue cardiolipin synthesis. Fourth, magnesium-dependent phosphatidate cytidylyltransferase catalyzes the conversion of PA into CDP-diacylglycerol. Fifth, CDP-diacylglycerol--glycerol-3-phosphate 3-phosphatidyltransferase synthesizes phosphatidylglycerophosphate (PGP). Sixth, phosphatidylglycerophosphatase and protein-tyrosine phosphatase dephosphorylates PGP to form phosphatidylglycerol (PG). Last, cardiolipin synthase catalyzes the synthesis of cardiolipin by transferring a phosphatidyl group from a second CDP-diacylglycerol to PG. It requires a divalent metal cation cofactor.

## References
PMID 15057822, PMID 22673903, PMID 15489334, PMID 15632090